HOT1A3_carveme_annotations_gapfill_model_SEED_model (wosnat/HOT1A3-model): Streptomycin biosynthesis
Organism: an organism or community that the file does not name
6 reactions and 2 genes.
The model file names no subsystems; reactions are grouped by the subsystem or pathway that their identifiers have in BiGG, VMH, KEGG or MetaCyc, so a group may be only a fragment of its pathway.

1. ATP:D-glucose 6-phosphotransferase, EC 2.7.1.1, 2.7.1.2
   ATP + D-Glucose <-> ADP + H+ + D-glucose-6-phosphate  (cytosol_0)
   Genes: ACZ81_RS11740

2. myo-Inositol:NAD+ 2-oxidoreductase, EC 1.1.1.18
   NAD + L-Inositol <-> NADH + H+ + 2-Inosose  (cytosol_0)
   Genes: ACZ81_RS18855

3. dTTP:alpha-D-glucose-1-phosphate thymidylyltransferase, EC 2.7.7.24
   TTP + Glucose-1-phosphate -> PPi + dTDPglucose  (cytosol_0)
   Genes: unknown gene

4. dTDPglucose 4,6-hydro-lyase, EC 4.2.1.46
   dTDPglucose -> dTDP-4-oxo-6-deoxy-D-glucose + H2O  (cytosol_0)
   Genes: unknown gene

5. dTDP-4-dehydro-6-deoxy-D-glucose 3,5-epimerase, EC 5.1.3.13
   dTDP-4-oxo-6-deoxy-D-glucose -> dTDP-4-oxo-L-rhamnose  (cytosol_0)
   Genes: unknown gene

6. dTDP-6-deoxy-L-mannose:NADP+ 4-oxidoreductase, EC 1.1.1.133
   H+ + dTDP-4-oxo-L-rhamnose + NADPH -> dTDP-rhamnose + NADP  (cytosol_0)
   Genes: unknown gene